EMBL GEMs Kallipyga massiliensis ph2: Fatty acid synthesis
Organism: Kallipyga massiliensis ph2
6 reactions.
The model file names no subsystems; reactions are grouped by the subsystem or pathway that their identifiers have in BiGG, VMH, KEGG or MetaCyc, so a group may be only a fragment of its pathway.

1. Fatty acid biosynthesis (n-C12:0)
   Decanoyl-ACP (n-C10:0ACP) + 3 H+ + Malonyl-[acyl-carrier protein] + 2 Nicotinamide adenine dinucleotide phosphate - reduced → Acyl carrier protein + CO2 + Dodecanoyl-ACP (n-C12:0ACP) + H2O + 2 Nicotinamide adenine dinucleotide phosphate  (cytosol)

2. Fatty acid biosynthesis (n-C16:0)
   3 H+ + Malonyl-[acyl-carrier protein] + Myristoyl-ACP (n-C14:0ACP) + 2 Nicotinamide adenine dinucleotide phosphate - reduced → Acyl carrier protein + CO2 + H2O + 2 Nicotinamide adenine dinucleotide phosphate + Palmitoyl-ACP (n-C16:0ACP)  (cytosol)

3. Fatty acid biosynthesis (n-C18:0)
   3 H+ + Malonyl-[acyl-carrier protein] + 2 Nicotinamide adenine dinucleotide phosphate - reduced + Palmitoyl-ACP (n-C16:0ACP) → Acyl carrier protein + CO2 + H2O + 2 Nicotinamide adenine dinucleotide phosphate + Octadecanoyl-ACP (n-C18:0ACP)  (cytosol)

4. Fatty acid biosynthesis (n-C20:0)
   3 H+ + Malonyl-[acyl-carrier protein] + 2 Nicotinamide adenine dinucleotide phosphate - reduced + Octadecanoyl-ACP (n-C18:0ACP) → Acyl carrier protein + CO2 + H2O + 2 Nicotinamide adenine dinucleotide phosphate + Eicosanoyl-ACP (n-C20:0)  (cytosol)

5. Fatty acid biosynthesis (n-C18:1)
   2 H+ + Malonyl-[acyl-carrier protein] + Nicotinamide adenine dinucleotide phosphate - reduced + Palmitoyl-ACP (n-C16:0ACP) → Acyl carrier protein + CO2 + H2O + Nicotinamide adenine dinucleotide phosphate + Cis-octadec-11-enoyl-[acyl-carrier protein] (n-C18:1)  (cytosol)

6. Fatty acid biosynthesis (n-C16:1)
   2 H+ + Malonyl-[acyl-carrier protein] + Myristoyl-ACP (n-C14:0ACP) + Nicotinamide adenine dinucleotide phosphate - reduced → Acyl carrier protein + CO2 + H2O + Cis-hexadec-9-enoyl-[acyl-carrier protein] (n-C16:1) + Nicotinamide adenine dinucleotide phosphate  (cytosol)